One subsystem of gapfilled_cpd00067_c0 (C-CoMP-STC/GEM-mit1002), a genome-scale metabolic model of an organism or community that the file does not name: 9 reactions and 7 genes.
The model file names no subsystems; reactions are grouped by the subsystem or pathway that their identifiers have in BiGG, VMH, KEGG or MetaCyc, so a group may be only a fragment of its pathway.

- H2O + Maltose -> 2 D-Glucose in the cytosol. maltose glucohydrolase (EC 3.2.1.20), encoded by 2796.
- Maltose + Maltotetraose <-> D-Glucose + Maltopentaose in the cytosol. Amylomaltase (maltotetraose) (EC 2.4.1.25, 2.4.1.8, 3.2.1.20), encoded by 2317.
- Phosphate + Maltose <-> D-Glucose + beta-D-Glucose 1-phosphate in the cytosol. Maltose:phosphate 1-beta-D-glucosyltransferase (EC 2.4.1.8), encoded by 1473.
- Maltose + Maltopentaose <-> D-Glucose + Maltohexaose in the cytosol. Amylomaltase (maltopentaose) (EC 2.4.1.25, 2.4.1.8, 3.2.1.20), encoded by 2317.
- Maltose + Amylotriose <-> D-Glucose + Maltotetraose in the cytosol. Amylomaltase (maltotriose) (EC 2.4.1.25, 2.4.1.8, 3.2.1.20), encoded by 2317.
- H2O + TRHL <-> 2 D-Glucose in the cytosol. alpha,alpha-Trehalose glucohydrolase (EC 3.2.1.28), encoded by 340.
- beta-D-Glucose 1-phosphate <-> beta-D-Glucose 6-phosphate in the cytosol. beta-D-Glucose 1-phosphate 1,6-phosphomutase (EC 5.4.2.6), no gene assigned.
- Phosphate + Sucrose <-> D-Fructose + Glucose-1-phosphate in the cytosol. sucrose:phosphate alpha-D-glucosyltransferase (EC 2.4.1.7), encoded by 2422.
- ATP + Glucose-1-phosphate -> PPi + ADPglucose in the cytosol. ATP:alpha-D-glucose-1-phosphate adenylyltransferase (EC 2.7.7.27), encoded by 1597 or 968.

Genes: 2796, 2317, 1597, 968, 1473, 340, 2422

Subsystem: Starch and sucrose metabolism